One subsystem of iPfal17 (maureencarey/paradigm), a genome-scale metabolic model of an organism or community that the file does not name: 14 reactions and 12 genes.

1. Phosphoglucomutase, EC 5.4.2.2
   D Glucose 1 phosphate <=> D Glucose 6 phosphate  (cytoplasm)
   Genes: PF10_0122

2. Glucose 6-phosphate dehydrogenase, EC 1.1.1.49
   D Glucose 6 phosphate + NADP+ => 6 phospho D glucono 1 5 lactone + H + Nicotinamide adenine dinucleotide phosphate reduced  (cytoplasm)
   Genes: PF14_0511

3. 6-phosphogluconolactonase, EC 3.1.1.31
   6 phospho D glucono 1 5 lactone + H2O => 6 Phospho D gluconate + H  (cytoplasm)
   Genes: PF14_0511

4. phosphogluconate dehydrogenase (decarboxylating), EC 1.1.1.44
   6 Phospho D gluconate + NADP+ => CO2 + Nicotinamide adenine dinucleotide phosphate reduced + D Ribulose 5 phosphate  (cytoplasm)
   Genes: PF14_0520

5. Ribulose-phosphate 3-epimerase, EC 5.1.3.1
   D Ribulose 5 phosphate <=> D Xylulose 5 phosphate  (cytoplasm)
   Genes: PFL0960w

6. Transketolase, EC 2.2.1.1
   alpha D Ribose 5 phosphate + D Xylulose 5 phosphate <=> Glyceraldehyde 3 phosphate + s7p  (cytoplasm)
   Genes: PFF0530w

7. Transketolase, EC 2.2.1.1
   D Erythrose 4 phosphate + D Xylulose 5 phosphate <=> D Fructose 6 phosphate + Glyceraldehyde 3 phosphate  (cytoplasm)
   Genes: PFF0530w

8. Ribose-5-phosphate isomerase, EC 5.3.1.6
   alpha D Ribose 5 phosphate <=> D Ribulose 5 phosphate  (cytoplasm)
   Genes: PFE0730c

9. Deoxyribose-phosphate aldolase, EC 4.1.2.4
   2 Deoxy D ribose 5 phosphate => Acetaldehyde + Glyceraldehyde 3 phosphate  (cytoplasm)
   Genes: PF10_0210

10. Phosphoglucomutase, EC 5.4.2.2
   alpha D Ribose 1 phosphate <=> alpha D Ribose 5 phosphate  (cytoplasm)
   Genes: PF10_0122

11. Phosphoribosylpyrophosphate synthetase, EC 2.7.6.1
   ATP + alpha D Ribose 5 phosphate => AMP + H + 5 Phospho alpha D ribose 1 diphosphate  (cytoplasm)
   Genes: (PF13_0143) or (PF13_0157)

12. Ribose 1-phosphokinase
   ATP + alpha D Ribose 1 phosphate => ADP + H + D Ribose 1 5 bisphosphate  (cytoplasm)

13. gluconokinase, EC 2.7.1.12
   ATP + D_Gluconate => 6 Phospho D gluconate + ADP + H  (cytoplasm)
   Genes: PF13_0269

14. Phosphofructokinase, EC 2.7.1.11
   ATP + tag6p_D => ADP + H + tagdp_D  (cytoplasm)
   Genes: (PF11_0294) or (PFI0755c)

Genes: PF10_0122, PF10_0210, PF14_0520, PF14_0511, PFL0960w, PFE0730c, PF13_0269, PFF0530w, PF11_0294, PFI0755c, PF13_0143, PF13_0157

Subsystem: Carbohydrates PentosePhosphateCycle